Glycolysis / Gluconeogenesis in an organism or community that the file does not name
Subsystem of mutant_icd (IdunBurgos/SteadierCom-Case-Studies), a genome-scale metabolic model of an organism or community that the file does not name. It holds 23 reactions and 36 genes.
The model file names no subsystems; reactions are grouped by the subsystem or pathway that their identifiers have in BiGG, VMH, KEGG or MetaCyc, so a group may be only a fragment of its pathway.

1. Enolase, EC 4.2.1.11
   D-Glycerate 2-phosphate <=> H2O + Phosphoenolpyruvate  (cytosol)
   Genes: eno

2. Pyruvate kinase, EC 2.7.1.40
   ADP + H+ + Phosphoenolpyruvate => ATP + Pyruvate  (cytosol)
   Genes: pykA or pykF

3. Phosphoenolpyruvate synthase, EC 2.7.9.2
   ATP + H2O + Pyruvate => AMP + 2 H+ + Phosphoenolpyruvate + Phosphate  (cytosol)
   Genes: ppsA

4. Pyruvate dehydrogenase, EC 1.8.1.4, 1.2.1.51, 1.2.4.1, 2.3.1.12
   CoA + NAD+ + Pyruvate => Acetyl-CoA + CO2 + NADH  (cytosol)
   Genes: aceF and lpd and aceE

5. Glucose-1-phosphatase, EC 3.1.3.10
   D-Glucose 1-phosphate + H2O => D-Glucose + Phosphate  (periplasm)
   Genes: agp or phoA

6. Phosphoglycerate mutase, EC 5.4.2.1, 5.4.2.11, 5.4.2.12
   D-Glycerate 2-phosphate <=> 3-Phospho-D-glycerate  (cytosol)
   Genes: gpmA or gpmM

7. Phosphoglycerate kinase, EC 2.7.2.3
   3-Phospho-D-glycerate + ATP <=> 3-Phospho-D-glyceroyl phosphate + ADP  (cytosol)
   Genes: pgk

8. Glyceraldehyde-3-phosphate dehydrogenase, EC 1.2.1.12, 1.2.1.59
   Glyceraldehyde 3-phosphate + NAD+ + Phosphate <=> 3-Phospho-D-glyceroyl phosphate + H+ + NADH  (cytosol)
   Genes: gapA

9. Fructose-bisphosphatase, EC 3.1.3.11
   D-Fructose 1,6-bisphosphate + H2O => D-Fructose 6-phosphate + Phosphate  (cytosol)
   Genes: fbp or glpX or yggF or yidA

10. Glucose-6-phosphate isomerase, EC 5.3.1.9
   D-Glucose 6-phosphate <=> D-Fructose 6-phosphate  (cytosol)
   Genes: pgi

11. Fructose 6-phosphate aldolase, EC 4.1.2
   D-Fructose 6-phosphate <=> Dihydroxyacetone + Glyceraldehyde 3-phosphate  (cytosol)
   Genes: fsaA or fsaB

12. Fructose-bisphosphate aldolase, EC 4.1.2.13
   D-Fructose 1,6-bisphosphate <=> Dihydroxyacetone phosphate + Glyceraldehyde 3-phosphate  (cytosol)
   Genes: fbaA or fbaB

13. Triose-phosphate isomerase, EC 5.3.1.1
   Dihydroxyacetone phosphate <=> Glyceraldehyde 3-phosphate  (cytosol)
   Genes: tpiA

14. Phosphofructokinase, EC 2.7.1.11
   ATP + D-Fructose 6-phosphate => ADP + D-Fructose 1,6-bisphosphate + H+  (cytosol)
   Genes: pfkA or pfkB

15. Glucose-1-phosphate adenylyltransferase, EC 2.7.7.27
   ATP + D-Glucose 1-phosphate + H+ => ADPglucose + Diphosphate  (cytosol)
   Genes: glgC

16. Glycogen synthase (ADPGlc), EC 2.4.1.21
   ADPglucose => ADP + Glycogen + H+  (cytosol)
   Genes: glgA

17. Glycogen phosphorylase
   Glycogen + Phosphate => D-Glucose 1-phosphate  (cytosol)
   Genes: glgP or malP

18. Glucose-1-phosphatase, EC 3.1.3.10
   D-Glucose 1-phosphate + H2O => D-Glucose + Phosphate  (cytosol)
   Genes: yfbT or yihX or yidA

19. Hexokinase (D-glucose:ATP), EC 2.7.1.1, 2.7.1.2
   ATP + D-Glucose => ADP + D-Glucose 6-phosphate + H+  (cytosol)
   Genes: glk

20. Glucose-6-phosphate phosphatase, EC 3.1.3.9, 3.1.3.58
   D-Glucose 6-phosphate + H2O => D-Glucose + Phosphate  (cytosol)
   Genes: ybiV or yigL or yfbT

21. 1,4-alpha-glucan branching enzyme (glycogen -> bglycogen), EC 2.4.1.18
   Glycogen => Branching glycogen  (cytosol)
   Genes: glgB

22. Glycogen phosphorylase, EC 2.4.1.1
   Branching glycogen + Phosphate => D-Glucose 1-phosphate  (cytosol)
   Genes: malP or glgP

23. Glycogen debranching enzyme (bglycogen -> glycogen), EC 2.4.1.18
   Branching glycogen => Glycogen  (cytosol)
   Genes: glgX

Genes: fbp, glpX, yggF, yidA, glgC, pykA, pykF, yfbT, yihX, eno, fbaA, fbaB, ppsA, pgi, pgk, glgA, glgP, malP, fsaA, fsaB, gapA, glk, glgB, aceF, lpd, aceE, ybiV, yigL, agp, phoA, pfkA, pfkB, gpmA, gpmM, tpiA, glgX